# Biosynthesis of secondary metabolites - Prosthecochloris sp. CIB 2401 (part 1 of 3)
KEGG pathway proc01110
Organism: Prosthecochloris sp. CIB 2401 (Prokaryotes > Bacteria > Chlorobiota > Prosthecochloris)
Genes are placed on KEGG's reference pathway by orthology. The organism may not use every step.
Class: Pathway map

[Valine/isoleucine biosynthesis, pyruvate => valine / 2-oxobutanoate => isoleucine (module M00019, complete in this genome)]
1) Pyruvate <=> (S)-2-Acetolactate. (S)-2-Acetolactate + CO2 <=> 2 Pyruvate (R00226, EC 2.2.1.6). Catalysed by acetolactate synthase I/II/III large subunit: ilvB_2 (Ptc2401_01586); acetolactate synthase I/III small subunit: ilvH (Ptc2401_01587).
2) (S)-2-Acetolactate <=> 3-Hydroxy-3-methyl-2-oxobutanoic acid (R05071, EC 1.1.1.86). Catalysed by ketol-acid reductoisomerase: ilvC (Ptc2401_01588).
3) 3-Hydroxy-3-methyl-2-oxobutanoic acid <=> (R)-2,3-Dihydroxy-3-methylbutanoate. (R)-2,3-Dihydroxy-3-methylbutanoate + NADP+ <=> 3-Hydroxy-3-methyl-2-oxobutanoic acid + NADPH + H+ (R04440, EC 1.1.1.86). Catalysed by ketol-acid reductoisomerase: ilvC.
Alternative to steps 2-3: (S)-2-Acetolactate => (R)-2,3-Dihydroxy-3-methylbutanoate. (R)-2,3-Dihydroxy-3-methylbutanoate + NADP+ <=> (S)-2-Acetolactate + NADPH + H+ (R04439, EC 1.1.1.86). Catalysed by ketol-acid reductoisomerase: ilvC.
4) (R)-2,3-Dihydroxy-3-methylbutanoate <=> 3-Methyl-2-oxobutanoic acid. (R)-2,3-Dihydroxy-3-methylbutanoate <=> 3-Methyl-2-oxobutanoic acid + H2O (R04441, EC 4.2.1.9). Catalysed by dihydroxy-acid dehydratase: ilvD (Ptc2401_01585).
5) 3-Methyl-2-oxobutanoic acid <=> L-Valine. L-Valine + 2-Oxoglutarate <=> 3-Methyl-2-oxobutanoic acid + L-Glutamate (R01214, EC 2.6.1.42). Catalysed by branched-chain amino acid aminotransferase: ilvE (Ptc2401_00570).
6) New starting compound: 2-Oxobutanoate <=> (S)-2-Aceto-2-hydroxybutanoate. Pyruvate + 2-Oxobutanoate <=> (S)-2-Aceto-2-hydroxybutanoate + CO2 (R08648, EC 2.2.1.6). Catalysed by acetolactate synthase I/II/III large subunit: ilvB_2; acetolactate synthase I/III small subunit: ilvH.
7) (S)-2-Aceto-2-hydroxybutanoate <=> (R)-3-Hydroxy-3-methyl-2-oxopentanoate (R05069, EC 1.1.1.86). Catalysed by ketol-acid reductoisomerase: ilvC.
8) (R)-3-Hydroxy-3-methyl-2-oxopentanoate <=> (R)-2,3-Dihydroxy-3-methylpentanoate. (R)-2,3-Dihydroxy-3-methylpentanoate + NADP+ <=> (R)-3-Hydroxy-3-methyl-2-oxopentanoate + NADPH + H+ (R05068, EC 1.1.1.86). Catalysed by ketol-acid reductoisomerase: ilvC.
9) (R)-2,3-Dihydroxy-3-methylpentanoate <=> (S)-3-Methyl-2-oxopentanoic acid. (R)-2,3-Dihydroxy-3-methylpentanoate <=> (S)-3-Methyl-2-oxopentanoic acid + H2O (R05070, EC 4.2.1.9). Catalysed by dihydroxy-acid dehydratase: ilvD.
10) (S)-3-Methyl-2-oxopentanoic acid <=> L-Isoleucine. L-Isoleucine + 2-Oxoglutarate <=> (S)-3-Methyl-2-oxopentanoic acid + L-Glutamate (R02199, EC 2.6.1.42). Catalysed by branched-chain amino acid aminotransferase: ilvE.

[Menaquinone biosynthesis, chorismate (+ polyprenyl-PP) => menaquinol (module M00116, complete in this genome)]
1) Chorismate <=> Isochorismate (R01717, EC 5.4.4.2). Catalysed by menaquinone-specific isochorismate synthase: menF (Ptc2401_01965).
2) Isochorismate <=> 2-Succinyl-5-enolpyruvyl-6-hydroxy-3-cyclohexene-1-carboxylate. Isochorismate + 2-Oxoglutarate <=> 2-Succinyl-5-enolpyruvyl-6-hydroxy-3-cyclohexene-1-carboxylate + CO2 (R08165, EC 2.2.1.9). Catalysed by 2-succinyl-5-enolpyruvyl-6-hydroxy-3-cyclohexene-1-carboxylate synthase: menD (Ptc2401_01966).
3) 2-Succinyl-5-enolpyruvyl-6-hydroxy-3-cyclohexene-1-carboxylate <=> (1R,6R)-6-Hydroxy-2-succinylcyclohexa-2,4-diene-1-carboxylate. 2-Succinyl-5-enolpyruvyl-6-hydroxy-3-cyclohexene-1-carboxylate <=> (1R,6R)-6-Hydroxy-2-succinylcyclohexa-2,4-diene-1-carboxylate + Pyruvate (R08166, EC 4.2.99.20). Catalysed by 2-succinyl-6-hydroxy-2,4-cyclohexadiene-1-carboxylate synthase: menH (Ptc2401_01967).
4) (1R,6R)-6-Hydroxy-2-succinylcyclohexa-2,4-diene-1-carboxylate <=> 2-Succinylbenzoate. 2-Succinylbenzoate + H2O <=> (1R,6R)-6-Hydroxy-2-succinylcyclohexa-2,4-diene-1-carboxylate (R04031, EC 4.2.1.113). Catalysed by o-succinylbenzoate synthase: menC (Ptc2401_01969).
5) 2-Succinylbenzoate <=> 2-Succinylbenzoyl-CoA. ATP + 2-Succinylbenzoate + CoA <=> AMP + Diphosphate + 2-Succinylbenzoyl-CoA (R04030, EC 6.2.1.26). Catalysed by o-succinylbenzoate---CoA ligase: menE (Ptc2401_01970).
6) 2-Succinylbenzoyl-CoA <=> 1,4-Dihydroxy-2-naphthoyl-CoA. 2-Succinylbenzoyl-CoA <=> 1,4-Dihydroxy-2-naphthoyl-CoA + H2O (R07263, EC 4.1.3.36). Catalysed by naphthoate synthase: menB (Ptc2401_01968).
7) 1,4-Dihydroxy-2-naphthoyl-CoA <=> 1,4-Dihydroxy-2-naphthoate. 1,4-Dihydroxy-2-naphthoyl-CoA + H2O <=> 1,4-Dihydroxy-2-naphthoate + CoA (R07262, EC 3.1.2.28). Catalysed by 1,4-dihydroxy-2-naphthoyl-CoA hydrolase: Ptc2401_00734.
8) 1,4-Dihydroxy-2-naphthoate + all-trans-Polyprenyl diphosphate <=> Demethylmenaquinol. all-trans-Polyprenyl diphosphate + 1,4-Dihydroxy-2-naphthoate <=> Demethylmenaquinol + Diphosphate + CO2 (R10757, EC 2.5.1.74). Catalysed by 1,4-dihydroxy-2-naphthoate polyprenyltransferase: menA (Ptc2401_00599).
9) Demethylmenaquinol <=> Menaquinol. Demethylmenaquinol + S-Adenosyl-L-methionine <=> Menaquinol + S-Adenosyl-L-homocysteine (R09736, EC 2.1.1.163). Catalysed by demethylmenaquinone methyltransferase / 2-methoxy-6-polyprenyl-1,4-benzoquinol methylase: ubiE (Ptc2401_00447).

[C5 isoprenoid biosynthesis, non-mevalonate pathway (module M00096, complete in this genome)]
1) D-Glyceraldehyde 3-phosphate + Pyruvate <=> 1-Deoxy-D-xylulose 5-phosphate. Pyruvate + D-Glyceraldehyde 3-phosphate <=> 1-Deoxy-D-xylulose 5-phosphate + CO2 (R05636, EC 2.2.1.7). Catalysed by 1-deoxy-D-xylulose-5-phosphate synthase: dxs_1 (Ptc2401_00486).
2) 1-Deoxy-D-xylulose 5-phosphate <=> 2-C-Methyl-D-erythritol 4-phosphate. 2-C-Methyl-D-erythritol 4-phosphate + NADP+ <=> 1-Deoxy-D-xylulose 5-phosphate + NADPH + H+ (R05688, EC 1.1.1.267). Catalysed by 1-deoxy-D-xylulose-5-phosphate reductoisomerase: dxr (Ptc2401_00076).
3) 2-C-Methyl-D-erythritol 4-phosphate <=> 4-(Cytidine 5'-diphospho)-2-C-methyl-D-erythritol. 2-C-Methyl-D-erythritol 4-phosphate + CTP <=> 4-(Cytidine 5'-diphospho)-2-C-methyl-D-erythritol + Diphosphate (R05633, EC 2.7.7.60). Catalysed by 2-C-methyl-D-erythritol 4-phosphate cytidylyltransferase: ispD (Ptc2401_00737).
4) 4-(Cytidine 5'-diphospho)-2-C-methyl-D-erythritol <=> 2-Phospho-4-(cytidine 5'-diphospho)-2-C-methyl-D-erythritol. 4-(Cytidine 5'-diphospho)-2-C-methyl-D-erythritol + ATP <=> 2-Phospho-4-(cytidine 5'-diphospho)-2-C-methyl-D-erythritol + ADP (R05634, EC 2.7.1.148). Catalysed by 4-diphosphocytidyl-2-C-methyl-D-erythritol kinase: ispE (Ptc2401_00617).
5) 2-Phospho-4-(cytidine 5'-diphospho)-2-C-methyl-D-erythritol <=> 2-C-Methyl-D-erythritol 2,4-cyclodiphosphate. 2-Phospho-4-(cytidine 5'-diphospho)-2-C-methyl-D-erythritol <=> 2-C-Methyl-D-erythritol 2,4-cyclodiphosphate + CMP (R05637, EC 4.6.1.12). Catalysed by 2-C-methyl-D-erythritol 2,4-cyclodiphosphate synthase: ispF (Ptc2401_00573).
6) 2-C-Methyl-D-erythritol 2,4-cyclodiphosphate <=> 1-Hydroxy-2-methyl-2-butenyl 4-diphosphate. 2-C-Methyl-D-erythritol 2,4-cyclodiphosphate + 2 Reduced ferredoxin <=> 1-Hydroxy-2-methyl-2-butenyl 4-diphosphate + H2O + 2 Oxidized ferredoxin (R08689, EC 1.17.7.1). Catalysed by (E)-4-hydroxy-3-methylbut-2-enyl-diphosphate synthase: ispG (Ptc2401_00257). Alternatively: 1-Hydroxy-2-methyl-2-butenyl 4-diphosphate + H2O + Oxidized flavodoxin <=> 2-C-Methyl-D-erythritol 2,4-cyclodiphosphate + Reduced flavodoxin (R10859, EC 1.17.7.3). Catalysed by (E)-4-hydroxy-3-methylbut-2-enyl-diphosphate synthase: ispG.
7) 1-Hydroxy-2-methyl-2-butenyl 4-diphosphate <=> Isopentenyl diphosphate. 1-Hydroxy-2-methyl-2-butenyl 4-diphosphate + 2 Reduced ferredoxin + 2 H+ <=> Isopentenyl diphosphate + 2 Oxidized ferredoxin + H2O (R05884, EC 1.17.7.4). Catalysed by 4-hydroxy-3-methylbut-2-en-1-yl diphosphate reductase: ispH (Ptc2401_00438).
8) Isopentenyl diphosphate <=> Dimethylallyl diphosphate (R01123, EC 5.3.3.2). Catalysed by isopentenyl-diphosphate Delta-isomerase: fni (Ptc2401_00400).

[Tryptophan biosynthesis, chorismate => tryptophan (module M00023, complete in this genome)]
1) Chorismate <=> Anthranilate. Chorismate + Ammonia <=> Anthranilate + Pyruvate + H2O (R00985, EC 4.1.3.27). Catalysed by anthranilate synthase component I: trpE (Ptc2401_00644); anthranilate synthase component II: trpG (Ptc2401_01940). Alternatively: Chorismate + L-Glutamine <=> Anthranilate + Pyruvate + L-Glutamate (R00986, EC 4.1.3.27). Catalysed by anthranilate synthase component I: trpE; anthranilate synthase component II: trpG.
2) Anthranilate <=> N-(5-Phospho-D-ribosyl)anthranilate. N-(5-Phospho-D-ribosyl)anthranilate + Diphosphate <=> Anthranilate + 5-Phospho-alpha-D-ribose 1-diphosphate (R01073, EC 2.4.2.18). Catalysed by anthranilate phosphoribosyltransferase: trpD2 (Ptc2401_00567), trpD (Ptc2401_00876).
3) N-(5-Phospho-D-ribosyl)anthranilate <=> 1-(2-Carboxyphenylamino)-1-deoxy-D-ribulose 5-phosphate (R03509, EC 5.3.1.24). Catalysed by phosphoribosylanthranilate isomerase: trpF (Ptc2401_01484).
4) 1-(2-Carboxyphenylamino)-1-deoxy-D-ribulose 5-phosphate <=> Indoleglycerol phosphate. 1-(2-Carboxyphenylamino)-1-deoxy-D-ribulose 5-phosphate <=> Indoleglycerol phosphate + CO2 + H2O (R03508, EC 4.1.1.48). Catalysed by indole-3-glycerol phosphate synthase: trpC (Ptc2401_00511).
5) Indoleglycerol phosphate <=> L-Tryptophan. L-Serine + Indoleglycerol phosphate <=> L-Tryptophan + D-Glyceraldehyde 3-phosphate + H2O (R02722, EC 4.2.1.20). Catalysed by tryptophan synthase alpha chain: trpA (Ptc2401_01651); tryptophan synthase beta chain: trpB_2 (Ptc2401_01661); tryptophan synthase beta chain: trpB_1 (Ptc2401_00295).

[Threonine biosynthesis, aspartate => homoserine => threonine (module M00018, complete in this genome)]
1) L-Aspartate <=> 4-Phospho-L-aspartate. ATP + L-Aspartate <=> ADP + 4-Phospho-L-aspartate (R00480, EC 2.7.2.4). Catalysed by aspartate kinase: lysC (Ptc2401_02193); bifunctional aspartokinase / homoserine dehydrogenase 1: thrA (Ptc2401_00243).
2) 4-Phospho-L-aspartate <=> L-Aspartate 4-semialdehyde. L-Aspartate 4-semialdehyde + Orthophosphate + NADP+ <=> 4-Phospho-L-aspartate + NADPH + H+ (R02291, EC 1.2.1.11). Catalysed by aspartate-semialdehyde dehydrogenase: asd (Ptc2401_02025).
3) L-Aspartate 4-semialdehyde <=> L-Homoserine. L-Homoserine + NAD+ <=> L-Aspartate 4-semialdehyde + NADH + H+ (R01773, EC 1.1.1.3). Catalysed by bifunctional aspartokinase / homoserine dehydrogenase 1: thrA. Alternatively: L-Homoserine + NADP+ <=> L-Aspartate 4-semialdehyde + NADPH + H+ (R01775, EC 1.1.1.3). Catalysed by bifunctional aspartokinase / homoserine dehydrogenase 1: thrA.
4) L-Homoserine <=> O-Phospho-L-homoserine. ATP + L-Homoserine <=> ADP + O-Phospho-L-homoserine (R01771, EC 2.7.1.39). Catalysed by homoserine kinase: thrB (Ptc2401_00240).
5) O-Phospho-L-homoserine <=> L-Threonine. O-Phospho-L-homoserine + H2O <=> L-Threonine + Orthophosphate (R01466, EC 4.2.3.1). Catalysed by threonine synthase: thrC (Ptc2401_00239).

[Leucine biosynthesis, 2-oxoisovalerate => 2-oxoisocaproate (module M00432, complete in this genome)]
1) 3-Methyl-2-oxobutanoic acid + Acetyl-CoA <=> alpha-Isopropylmalate. alpha-Isopropylmalate + CoA <=> Acetyl-CoA + 3-Methyl-2-oxobutanoic acid + H2O (R01213, EC 2.3.3.13). Catalysed by 2-isopropylmalate synthase: leuA_1 (Ptc2401_00144), leuA_2 (Ptc2401_01590), leuA_3 (Ptc2401_01593).
2) alpha-Isopropylmalate <=> (2R,3S)-3-Isopropylmalate. alpha-Isopropylmalate <=> 2-Isopropylmaleate + H2O (R03968, EC 4.2.1.33). Catalysed by 3-isopropylmalate/(R)-2-methylmalate dehydratase large subunit: dmdA (Ptc2401_01591); 3-isopropylmalate/(R)-2-methylmalate dehydratase small subunit: dmdB (Ptc2401_01592). Then: (2R,3S)-3-Isopropylmalate <=> 2-Isopropylmaleate + H2O (R04001, EC 4.2.1.33). Catalysed by 3-isopropylmalate/(R)-2-methylmalate dehydratase large subunit: dmdA; 3-isopropylmalate/(R)-2-methylmalate dehydratase small subunit: dmdB.
3) (2R,3S)-3-Isopropylmalate => 4-Methyl-2-oxopentanoate. (2R,3S)-3-Isopropylmalate + NAD+ <=> (2S)-2-Isopropyl-3-oxosuccinate + NADH + H+ (R04426, EC 1.1.1.85). Catalysed by 3-isopropylmalate dehydrogenase: leuB (Ptc2401_01589). Then: 4-Methyl-2-oxopentanoate + CO2 <=> (2S)-2-Isopropyl-3-oxosuccinate (R01652). Non-enzymatic.

[dTDP-L-Rha biosynthesis, Glc-1P => dTDP-L-Rha (module M00793, complete in this genome)]
1) D-Glucose 1-phosphate <=> dTDP-glucose. dTTP + D-Glucose 1-phosphate <=> Diphosphate + dTDP-glucose (R02328, EC 2.7.7.24). Catalysed by glucose-1-phosphate thymidylyltransferase: rmlA1_1 (Ptc2401_00804), gtaB (Ptc2401_01479), rmlA1_2 (Ptc2401_01871).
2) dTDP-glucose <=> dTDP-4-oxo-6-deoxy-D-glucose. dTDP-glucose <=> dTDP-4-oxo-6-deoxy-D-glucose + H2O (R06513, EC 4.2.1.46). Catalysed by dTDP-glucose 4,6-dehydratase: rfbB_1 (Ptc2401_00805), rfbB_2 (Ptc2401_01868).
3) dTDP-4-oxo-6-deoxy-D-glucose <=> dTDP-4-dehydro-beta-L-rhamnose (R06514, EC 5.1.3.13). Catalysed by dTDP-4-dehydrorhamnose 3,5-epimerase: rfbC (Ptc2401_01870).
4) dTDP-4-dehydro-beta-L-rhamnose <=> dTDP-L-rhamnose. dTDP-L-rhamnose + NADP+ <=> dTDP-4-dehydro-beta-L-rhamnose + NADPH + H+ (R02777, EC 1.1.1.133). Catalysed by dTDP-4-dehydrorhamnose reductase: rfbD (Ptc2401_01869).

[C10-C20 isoprenoid biosynthesis, bacteria (module M00364, complete in this genome)]
1) Dimethylallyl diphosphate + Isopentenyl diphosphate <=> Geranyl diphosphate. Dimethylallyl diphosphate + Isopentenyl diphosphate <=> Diphosphate + Geranyl diphosphate (R01658, EC 2.5.1.1). Catalysed by geranylgeranyl diphosphate synthase, type II: ispB_1 (Ptc2401_00399).
2) Geranyl diphosphate + Isopentenyl diphosphate <=> trans,trans-Farnesyl diphosphate. Geranyl diphosphate + Isopentenyl diphosphate <=> Diphosphate + trans,trans-Farnesyl diphosphate (R02003, EC 2.5.1.10). Catalysed by geranylgeranyl diphosphate synthase, type II: ispB_1.
3) trans,trans-Farnesyl diphosphate + Isopentenyl diphosphate <=> Geranylgeranyl diphosphate. trans,trans-Farnesyl diphosphate + Isopentenyl diphosphate <=> Diphosphate + Geranylgeranyl diphosphate (R02061, EC 2.5.1.29). Catalysed by geranylgeranyl diphosphate synthase, type II: ispB_1.

[Cysteine biosynthesis, serine => cysteine (module M00021, complete in this genome)]
1) L-Serine <=> O-Acetyl-L-serine. L-Serine + Acetyl-CoA <=> O-Acetyl-L-serine + CoA (R00586, EC 2.3.1.30). Catalysed by serine O-acetyltransferase: cysE_1 (Ptc2401_00657), cysE_2 (Ptc2401_01133), cysE_3 (Ptc2401_01136).
2) O-Acetyl-L-serine + Hydrogen sulfide <=> L-Cysteine. O-Acetyl-L-serine + Hydrogen sulfide <=> L-Cysteine + Acetate (R00897, EC 2.5.1.47). Catalysed by cysteine synthase: cysK1 (Ptc2401_02063).

[Lycopene biosynthesis, geranylgeranyl-PP => lycopene (module M00097, partly present)]
1) Geranylgeranyl diphosphate <=> Prephytoene diphosphate. 2 Geranylgeranyl diphosphate <=> Diphosphate + Prephytoene diphosphate (R02065, EC 2.5.1.32). Catalysed by 15-cis-phytoene synthase: crtM (Ptc2401_00692).
2) Prephytoene diphosphate <=> 15-cis-Phytoene. Prephytoene diphosphate <=> Diphosphate + 15-cis-Phytoene (R04218, EC 2.5.1.32). Catalysed by 15-cis-phytoene synthase: crtM.
3) 15-cis-Phytoene <=> 15,9'-dicis-Phytofluene. 15-cis-Phytoene + Plastoquinone <=> 15,9'-dicis-Phytofluene + Plastoquinol (R09653, EC 1.3.5.5). Catalysed by 15-cis-phytoene desaturase: pds_2 (Ptc2401_00978).
4) 15,9'-dicis-Phytofluene <=> 9,15,9'-tricis-zeta-Carotene. 15,9'-dicis-Phytofluene + Plastoquinone <=> 9,15,9'-tricis-zeta-Carotene + Plastoquinol (R09654, EC 1.3.5.5). Catalysed by 15-cis-phytoene desaturase: pds_2.
5) 9,15,9'-tricis-zeta-Carotene <=> 9,9'-dicis-zeta-Carotene. Reaction R09655. No gene is listed for this step.
6) 9,9'-dicis-zeta-Carotene <=> 7,9,9'-tricis-Neurosporene. 9,9'-dicis-zeta-Carotene + Quinone <=> 7,9,9'-tricis-Neurosporene + Hydroquinone (R09656, EC 1.3.5.6). Catalysed by zeta-carotene desaturase: pds_1 (Ptc2401_00675).
7) 7,9,9'-tricis-Neurosporene <=> 7,9,7',9'-tetracis-Lycopene. 7,9,9'-tricis-Neurosporene + Quinone <=> 7,9,7',9'-tetracis-Lycopene + Hydroquinone (R09658, EC 1.3.5.6). Catalysed by zeta-carotene desaturase: pds_1.
8) 7,9,7',9'-tetracis-Lycopene <=> Lycopene (R07512, EC 5.2.1.13). Catalysed by prolycopene isomerase: crtI (Ptc2401_01569).
9) From the product of step 2: 15-cis-Phytoene <=> all-trans-Phytofluene. Reaction R09692. No gene is listed for this step.
10) all-trans-Phytofluene <=> all-trans-zeta-Carotene. all-trans-Phytofluene + Acceptor <=> all-trans-zeta-Carotene + Reduced acceptor (R04787, EC 1.3.5.5). Catalysed by 15-cis-phytoene desaturase: pds_2.
11) all-trans-zeta-Carotene <=> all-trans-Neurosporene. all-trans-zeta-Carotene + Reduced acceptor + Oxygen <=> all-trans-Neurosporene + 2 H2O + Acceptor (R04798, EC 1.3.5.6). Catalysed by zeta-carotene desaturase: pds_1.
12) all-trans-Neurosporene <=> Lycopene. all-trans-Neurosporene + Reduced acceptor + Oxygen <=> Lycopene + Acceptor + 2 H2O (R04800, EC 1.3.5.6). Catalysed by zeta-carotene desaturase: pds_1.

[Histidine biosynthesis, PRPP => histidine (module M00026, partly present)]
1) 5-Phospho-alpha-D-ribose 1-diphosphate <=> 1-(5-Phospho-D-ribosyl)-ATP. 1-(5-Phospho-D-ribosyl)-ATP + Diphosphate <=> ATP + 5-Phospho-alpha-D-ribose 1-diphosphate (R01071, EC 2.4.2.17). Catalysed by ATP phosphoribosyltransferase: hisG (Ptc2401_02055).
2) 1-(5-Phospho-D-ribosyl)-ATP <=> Phosphoribosyl-AMP. Reaction R04035. No gene is listed for this step.
3) Phosphoribosyl-AMP <=> 5-(5-Phospho-D-ribosylaminoformimino)-1-(5-phosphoribosyl)-imidazole-4-carboxamide. Phosphoribosyl-AMP + H2O <=> 5-(5-Phospho-D-ribosylaminoformimino)-1-(5-phosphoribosyl)-imidazole-4-carboxamide (R04037, EC 3.5.4.19). Catalysed by phosphoribosyl-AMP cyclohydrolase: Ptc2401_00448.
4) 5-(5-Phospho-D-ribosylaminoformimino)-1-(5-phosphoribosyl)-imidazole-4-carboxamide <=> N-(5'-Phospho-D-1'-ribulosylformimino)-5-amino-1-(5''-phospho-D-ribosyl)-4-imidazolecarboxamide (R04640, EC 5.3.1.16). Catalysed by phosphoribosylformimino-5-aminoimidazole carboxamide ribotide isomerase: hisA (Ptc2401_00456).
5) N-(5'-Phospho-D-1'-ribulosylformimino)-5-amino-1-(5''-phospho-D-ribosyl)-4-imidazolecarboxamide <=> D-erythro-1-(Imidazol-4-yl)glycerol 3-phosphate. N-(5'-Phospho-D-1'-ribulosylformimino)-5-amino-1-(5''-phospho-D-ribosyl)-4-imidazolecarboxamide + L-Glutamine <=> D-erythro-1-(Imidazol-4-yl)glycerol 3-phosphate + 1-(5'-Phosphoribosyl)-5-amino-4-imidazolecarboxamide + L-Glutamate (R04558, EC 4.3.2.10). Catalysed by imidazole glycerol-phosphate synthase subunit HisF: hisF (Ptc2401_00596); imidazole glycerol-phosphate synthase subunit HisH: hisH1 (Ptc2401_00455).
6) D-erythro-1-(Imidazol-4-yl)glycerol 3-phosphate <=> 3-(Imidazol-4-yl)-2-oxopropyl phosphate. D-erythro-1-(Imidazol-4-yl)glycerol 3-phosphate <=> 3-(Imidazol-4-yl)-2-oxopropyl phosphate + H2O (R03457, EC 4.2.1.19). Catalysed by imidazoleglycerol-phosphate dehydratase: hisB (Ptc2401_01465).
7) 3-(Imidazol-4-yl)-2-oxopropyl phosphate <=> L-Histidinol phosphate. L-Histidinol phosphate + 2-Oxoglutarate <=> 3-(Imidazol-4-yl)-2-oxopropyl phosphate + L-Glutamate (R03243, EC 2.6.1.9). Catalysed by histidinol-phosphate aminotransferase: hisC2 (Ptc2401_00771).
8) L-Histidinol phosphate <=> L-Histidinol. L-Histidinol phosphate + H2O <=> L-Histidinol + Orthophosphate (R03013, EC 3.1.3.15). Catalysed by histidinol-phosphatase: hisN (Ptc2401_00660).
9) L-Histidinol <=> L-Histidinal. L-Histidinol + NAD+ <=> L-Histidinal + NADH + H+ (R03012, EC 1.1.1.23). Catalysed by histidinol dehydrogenase: hisD (Ptc2401_01639).
10) L-Histidinal <=> L-Histidine. L-Histidinal + H2O + NAD+ <=> L-Histidine + NADH + H+ (R01163, EC 1.1.1.23). Catalysed by histidinol dehydrogenase: hisD.

[Heme biosynthesis, plants and bacteria, glutamate => heme (module M00121, partly present)]
1) L-Glutamate <=> L-Glutamyl-tRNA(Glu). tRNA(Glu) + L-Glutamate + ATP <=> L-Glutamyl-tRNA(Glu) + Diphosphate + AMP (R05578, EC 6.1.1.17, 6.1.1.24). Catalysed by glutamyl-tRNA synthetase: gltX (Ptc2401_01881).
2) L-Glutamyl-tRNA(Glu) <=> (S)-4-Amino-5-oxopentanoate. L-Glutamyl-tRNA(Glu) + NADPH + H+ <=> (S)-4-Amino-5-oxopentanoate + tRNA(Glu) + NADP+ (R04109, EC 1.2.1.70). Catalysed by glutamyl-tRNA reductase: hemA (Ptc2401_00664).
3) (S)-4-Amino-5-oxopentanoate <=> 5-Aminolevulinate. 5-Aminolevulinate <=> (S)-4-Amino-5-oxopentanoate (R02272, EC 5.4.3.8). Catalysed by glutamate-1-semialdehyde 2,1-aminomutase: hemL (Ptc2401_00153).
4) 5-Aminolevulinate <=> Porphobilinogen. 2 5-Aminolevulinate <=> Porphobilinogen + 2 H2O (R00036, EC 4.2.1.24). Catalysed by porphobilinogen synthase: hemB (Ptc2401_00659).
5) Porphobilinogen <=> Hydroxymethylbilane. 4 Porphobilinogen + H2O <=> Hydroxymethylbilane + 4 Ammonia (R00084, EC 2.5.1.61). Catalysed by hydroxymethylbilane synthase: hemC (Ptc2401_00663).
6) Hydroxymethylbilane <=> Uroporphyrinogen III. Hydroxymethylbilane <=> Uroporphyrinogen III + H2O (R03165, EC 4.2.1.75). Catalysed by uroporphyrinogen-III synthase: Ptc2401_00662; uroporphyrinogen III methyltransferase / synthase: nasF (Ptc2401_00042).
7) Uroporphyrinogen III <=> Coproporphyrinogen III. Uroporphyrinogen III <=> Coproporphyrinogen III + 4 CO2 (R03197, EC 4.1.1.37). Catalysed by uroporphyrinogen decarboxylase: hemE (Ptc2401_00233).
8) Coproporphyrinogen III <=> Protoporphyrinogen IX. Coproporphyrinogen III + 2 S-Adenosyl-L-methionine <=> Protoporphyrinogen IX + 2 CO2 + 2 L-Methionine + 2 5'-Deoxyadenosine (R06895, EC 1.3.98.3). Catalysed by oxygen-independent coproporphyrinogen III oxidase: hemN_1 (Ptc2401_01759).
9) Protoporphyrinogen IX <=> Protoporphyrin. Protoporphyrinogen IX + 3 Oxygen <=> Protoporphyrin + 3 Hydrogen peroxide (R03222, EC 1.3.3.4). Catalysed by protoporphyrinogen/coproporphyrinogen III oxidase: Ptc2401_02012.
10) Protoporphyrin <=> Heme. Reaction R00310. No gene is listed for this step.

[Riboflavin biosynthesis, plants and bacteria, GTP => riboflavin/FMN/FAD (module M00125, partly present)]
1) GTP <=> 2,5-Diamino-6-(5-phospho-D-ribosylamino)pyrimidin-4(3H)-one. GTP + 4 H2O <=> Formate + 2,5-Diamino-6-(5-phospho-D-ribosylamino)pyrimidin-4(3H)-one + 2 Orthophosphate (R00425, EC 3.5.4.25). Catalysed by 3,4-dihydroxy 2-butanone 4-phosphate synthase / GTP cyclohydrolase II: ribBA (Ptc2401_00593).
2) 2,5-Diamino-6-(5-phospho-D-ribosylamino)pyrimidin-4(3H)-one <=> 5-Amino-6-(5'-phosphoribosylamino)uracil. 2,5-Diamino-6-(5-phospho-D-ribosylamino)pyrimidin-4(3H)-one + H2O <=> 5-Amino-6-(5'-phosphoribosylamino)uracil + Ammonia (R03459, EC 3.5.4.26). Catalysed by diaminohydroxyphosphoribosylaminopyrimidine deaminase / 5-amino-6-(5-phosphoribosylamino)uracil reductase: ribD (Ptc2401_01449).
3) 5-Amino-6-(5'-phosphoribosylamino)uracil <=> 5-Amino-6-(5'-phospho-D-ribitylamino)uracil. 5-Amino-6-(5'-phospho-D-ribitylamino)uracil + NADP+ <=> 5-Amino-6-(5'-phosphoribosylamino)uracil + NADPH + H+ (R03458, EC 1.1.1.193). Catalysed by diaminohydroxyphosphoribosylaminopyrimidine deaminase / 5-amino-6-(5-phosphoribosylamino)uracil reductase: ribD.
4) 5-Amino-6-(5'-phospho-D-ribitylamino)uracil <=> 5-Amino-6-(1-D-ribitylamino)uracil. Reaction R07280. No gene is listed for this step.
5) New starting compound: D-Ribulose 5-phosphate <=> L-3,4-Dihydroxybutan-2-one 4-phosphate. D-Ribulose 5-phosphate <=> L-3,4-Dihydroxybutan-2-one 4-phosphate + Formate (R07281, EC 4.1.99.12). Catalysed by 3,4-dihydroxy 2-butanone 4-phosphate synthase / GTP cyclohydrolase II: ribBA.
6) 5-Amino-6-(1-D-ribitylamino)uracil + L-3,4-Dihydroxybutan-2-one 4-phosphate <=> 6,7-Dimethyl-8-(D-ribityl)lumazine. 5-Amino-6-(1-D-ribitylamino)uracil + L-3,4-Dihydroxybutan-2-one 4-phosphate <=> 6,7-Dimethyl-8-(D-ribityl)lumazine + 2 H2O + Orthophosphate (R04457, EC 2.5.1.78). Catalysed by 6,7-dimethyl-8-ribityllumazine synthase: ribH (Ptc2401_00237).
7) 6,7-Dimethyl-8-(D-ribityl)lumazine <=> Riboflavin. 2 6,7-Dimethyl-8-(D-ribityl)lumazine <=> Riboflavin + 5-Amino-6-(1-D-ribitylamino)uracil (R00066, EC 2.5.1.9). Catalysed by riboflavin synthase: ribE (Ptc2401_01446).
8) Riboflavin <=> FMN. ATP + Riboflavin <=> ADP + FMN (R00549, EC 2.7.1.26). Catalysed by riboflavin kinase / FMN adenylyltransferase: ribF (Ptc2401_00385).
9) FMN <=> FAD. ATP + FMN <=> Diphosphate + FAD (R00161, EC 2.7.7.2). Catalysed by riboflavin kinase / FMN adenylyltransferase: ribF.

[Lysine biosynthesis, DAP aminotransferase pathway, aspartate => lysine (module M00527, partly present)]
1) L-Aspartate <=> 4-Phospho-L-aspartate. Reaction R00480 (lysC, thrA), as in step 1 of module M00018.
2) 4-Phospho-L-aspartate <=> L-Aspartate 4-semialdehyde. Reaction R02291 (asd), as in step 2 of module M00018.
3) L-Aspartate 4-semialdehyde <=> (2S,4S)-4-Hydroxy-2,3,4,5-tetrahydrodipicolinate. L-Aspartate 4-semialdehyde + Pyruvate <=> (2S,4S)-4-Hydroxy-2,3,4,5-tetrahydrodipicolinate + H2O (R10147, EC 4.3.3.7). Catalysed by 4-hydroxy-tetrahydrodipicolinate synthase: dapA (Ptc2401_00557).
4) (2S,4S)-4-Hydroxy-2,3,4,5-tetrahydrodipicolinate <=> 2,3,4,5-Tetrahydrodipicolinate. 2,3,4,5-Tetrahydrodipicolinate + NAD+ + H2O <=> (2S,4S)-4-Hydroxy-2,3,4,5-tetrahydrodipicolinate + NADH + H+ (R04198, EC 1.17.1.8). Catalysed by 4-hydroxy-tetrahydrodipicolinate reductase: dapB (Ptc2401_01972). Alternatively: 2,3,4,5-Tetrahydrodipicolinate + NADP+ + H2O <=> (2S,4S)-4-Hydroxy-2,3,4,5-tetrahydrodipicolinate + NADPH + H+ (R04199, EC 1.17.1.8). Catalysed by 4-hydroxy-tetrahydrodipicolinate reductase: dapB.
5) 2,3,4,5-Tetrahydrodipicolinate <=> LL-2,6-Diaminoheptanedioate. Reaction R07613. No gene is listed for this step.
6) LL-2,6-Diaminoheptanedioate <=> meso-2,6-Diaminoheptanedioate (R02735, EC 5.1.1.7). Catalysed by diaminopimelate epimerase: dapF (Ptc2401_00250).
7) meso-2,6-Diaminoheptanedioate <=> L-Lysine. meso-2,6-Diaminoheptanedioate <=> L-Lysine + CO2 (R00451, EC 4.1.1.20). Catalysed by diaminopimelate decarboxylase: lysA (Ptc2401_00704).

[Siroheme biosynthesis, glutamyl-tRNA => siroheme (module M00846, partly present)]
1) L-Glutamyl-tRNA(Glu) <=> (S)-4-Amino-5-oxopentanoate. Reaction R04109 (hemA), as in step 2 of module M00121.
